Valine, Leucine, and Isoleucine Metabolism in Escherichia coli str. K-12 substr. MG1655
Subsystem of reducedModel-iJO-EX_glc(e)-aerobic (zakandrewking/optSwap), a genome-scale metabolic model of Escherichia coli str. K-12 substr. MG1655. It holds 16 reactions and 15 genes.

- L-Threonine -> 2-Oxobutanoate + Ammonium in the cytosol. L-threonine deaminase (EC 4.3.1.19), encoded by tdcB or ilvA.
- 2-Oxobutanoate + H+ + Pyruvate -> (S)-2-Aceto-2-hydroxybutanoate + CO2 in the cytosol. 2-aceto-2-hydroxybutanoate synthase (EC 2.2.1.6), encoded by (ilvN and ilvB) or (ilvI and ilvH).
- (S)-2-Aceto-2-hydroxybutanoate + H+ + NADPH -> (R)-2,3-Dihydroxy-3-methylpentanoate + NADP+ in the cytosol. ketol-acid reductoisomerase (2-Acetolactate) (EC 1.1.1.86), encoded by ilvC.
- (R)-2,3-Dihydroxy-3-methylpentanoate -> (S)-3-Methyl-2-oxopentanoate + H2O in the cytosol. Dihydroxy-acid dehydratase (2,3-dihydroxy-3-methylpentanoate) (EC 4.2.1.9), encoded by ilvD.
- (S)-3-Methyl-2-oxopentanoate + L-Glutamate -> 2-Oxoglutarate + L-Isoleucine in the cytosol. isoleucine transaminase (EC 2.6.1.42), encoded by ilvE.
- 2-Oxoglutarate + L-Valine <-> 3-Methyl-2-oxobutanoate + L-Glutamate in the cytosol. valine transaminase (EC 2.6.1.42, 2.6.1.6), encoded by ilvE.
- 3-Methyl-2-oxobutanoate + Acetyl-CoA + H2O -> 3-Carboxy-3-hydroxy-4-methylpentanoate + CoA + H+ in the cytosol. 2-isopropylmalate synthase (EC 2.3.3.13), encoded by leuA.
- 3-Carboxy-3-hydroxy-4-methylpentanoate -> 2-Isopropylmaleate + H2O in the cytosol. 2-isopropylmalate hydratase (EC 4.2.1.33), encoded by leuD and leuC.
- 2-Isopropylmaleate + H2O -> 3-Carboxy-2-hydroxy-4-methylpentanoate in the cytosol. 3-isopropylmalate dehydratase (EC 4.2.1.33), encoded by leuD and leuC.
- 3-Carboxy-2-hydroxy-4-methylpentanoate + NAD+ -> 3-Carboxy-4-methyl-2-oxopentanoate + H+ + NADH in the cytosol. 3-isopropylmalate dehydrogenase (EC 1.1.1.85), encoded by leuB.
- 3-Carboxy-4-methyl-2-oxopentanoate + H+ -> 4-Methyl-2-oxopentanoate + CO2 in the cytosol. 2-Oxo-4-methyl-3-carboxypentanoate decarboxylation (EC 1.1.1.85), spontaneous (no gene).
- 4-Methyl-2-oxopentanoate + L-Glutamate -> 2-Oxoglutarate + L-Leucine in the cytosol. leucine transaminase (irreversible) (EC 2.6.1.42, 2.6.1.6, 2.6.1.67), encoded by ilvE or tyrB.
- 3-Methyl-2-oxobutanoate + L-Alanine <-> Pyruvate + L-Valine in the cytosol. Valine-pyruvate aminotransferase (EC 2.6.1.66), encoded by avtA.
- H+ + 2 Pyruvate -> (S)-2-Acetolactate + CO2 in the cytosol. acetolactate synthase (EC 2.2.1.6), encoded by (ilvN and ilvB) or (ilvI and ilvH).
- (S)-2-Acetolactate + H+ + NADPH -> (R)-2,3-Dihydroxy-3-methylbutanoate + NADP+ in the cytosol. ketol-acid reductoisomerase (2,3-dihydroxy-3-methylbutanoate) (EC 1.1.1.383, 1.1.1.86), encoded by ilvC.
- (R)-2,3-Dihydroxy-3-methylbutanoate -> 3-Methyl-2-oxobutanoate + H2O in the cytosol. dihydroxy-acid dehydratase (2,3-dihydroxy-3-methylbutanoate) (EC 4.2.1.9), encoded by ilvD.

Genes: ilvN, ilvB, ilvI, ilvH, ilvD, ilvE, leuB, leuD, leuC, leuA, ilvC, tyrB, tdcB, ilvA, avtA